Cardiolipin Biosynthesis CL(i-13:0/14:0/17:0/17:0) (SMP0231340, PW233083)

Organism: Homo sapiens
Category: Metabolite Pathway / Metabolic

Summary:
Cardiolipin (CL) is an important component of the inner mitochondrial membrane where it constitutes about 20% of the total lipid composition. It is essential for the optimal function of numerous enzymes that are involved in mitochondrial energy metabolism (Wikipedia). Cardiolipin biosynthesis occurs mainly in the mitochondria, but there also exists an alternative synthesis route for CDP-diacylglycerol that takes place in the endoplasmic reticulum. This second route may supplement this pathway. All membrane-localized enzymes are coloured dark green in the image. First, dihydroxyacetone phosphate (or glycerone phosphate) from glycolysis is used by the cytosolic enzyme glycerol-3-phosphate dehydrogenase [NAD(+)] to synthesize sn-glycerol 3-phosphate. Second, the mitochondrial outer membrane enzyme glycerol-3-phosphate acyltransferase esterifies an acyl-group to the sn-1 position of sn-glycerol 3-phosphate to form 1-acyl-sn-glycerol 3-phosphate (lysophosphatidic acid or LPA). Third, the enzyme 1-acyl-sn-glycerol-3-phosphate acyltransferase converts LPA into phosphatidic acid (PA or 1,2-diacyl-sn-glycerol 3-phosphate) by esterifying an acyl-group to the sn-2 position of the glycerol backbone. PA is then transferred to the inner mitochondrial membrane to continue cardiolipin synthesis. Fourth, magnesium-dependent phosphatidate cytidylyltransferase catalyzes the conversion of PA into CDP-diacylglycerol. Fifth, CDP-diacylglycerol--glycerol-3-phosphate 3-phosphatidyltransferase synthesizes phosphatidylglycerophosphate (PGP). Sixth, phosphatidylglycerophosphatase and protein-tyrosine phosphatase dephosphorylates PGP to form phosphatidylglycerol (PG). Last, cardiolipin synthase catalyzes the synthesis of cardiolipin by transferring a phosphatidyl group from a second CDP-diacylglycerol to PG. It requires a divalent metal cation cofactor.

Reactions among these elements:
1. Dihydroxyacetone phosphate + NADH => Glycerol 3-phosphate + NAD; enzyme: Glycerol-3-phosphate dehydrogenase [NAD(+)], cytoplasmic (GPD1)
2. Isotridecanoyl-CoA + Glycerol 3-phosphate => Coenzyme A + LysoPA(i-13:0/0:0); enzyme: Glycerol-3-phosphate acyltransferase (GPAM)

Proteins:
Glycerol-3-phosphate dehydrogenase [NAD(+)], cytoplasmic (GPD1, P21695); 1-Acyl-sn-glycerol-3-phosphate acyltransferase epsilon (AGPAT5, Q9NUQ2); Phosphatidate cytidylyltransferase 2 (CDS2, O95674); CDP-diacylglycerol--glycerol-3-phosphate 3-phosphatidyltransferase, mitochondrial (PGS1, Q32NB8); Phosphatidylglycerophosphatase and protein-tyrosine phosphatase 1 (PTPMT1, Q8WUK0); Cardiolipin synthase (CRLS1, Q9UJA2); Glycerol-3-phosphate acyltransferase

Genes in the diagram:
GPAM

Metabolites:
Coenzyme A; Cytidine monophosphate; Cytidine triphosphate; Dihydroxyacetone phosphate; Glycerol 3-phosphate; Hydrogen Ion; Isotridecanoyl-CoA; LysoPA(i-13:0/0:0); NAD; NADH; PG(16:0/16:0); Phosphate; Pyrophosphate; Tetradecanoyl-CoA ; Water

References:
PMID 16678169, PMID 21173190, PMID 22409430, PMID 18238778, PMID 16460752, PMID 24549054, PMID 7772607, PMID 14702039, PMID 17974005